AGORA2 Vibrio fluvialis I21563: Propanoate metabolism
Organism: Vibrio fluvialis I21563
15 reactions and 23 genes.

1. 2-Hydroxybutyrate:NAD+ Oxidoreductase, EC 1.1.1.27
   2-Hydroxybutyrate + NAD+ <-> 2-Oxobutanoate + H+ + NADH  (cytosol)
   Genes: g.210315.CDS.2899 or g.210315.CDS.693

2. 2-Oxobutanoate formate lyase, EC 2.3.1.54
   2-Oxobutanoate + CoA -> Formate + Propanoyl-CoA  (cytosol)
   Genes: g.210315.CDS.1825 or g.210315.CDS.1113

3. 2-Methylcitrate Synthase, EC 2.3.3.5
   H2O + Oxaloacetate + Propanoyl-CoA -> 2-methylcitrate(3-) + CoA + H+  (cytosol)
   Genes: ((g.210315.CDS.2267)) or ((g.210315.CDS.1633))

4. 2-methylcitrate dehydratase, EC 4.2.1.79
   2-methylcitrate(3-) -> (Z)-but-2-ene-1,2,3-tricarboxylate + H2O  (cytosol)
   Genes: g.210315.CDS.2033

5. 2-methylisocitrate dehydratase, EC 4.2.1.99
   (Z)-but-2-ene-1,2,3-tricarboxylate + H2O -> (2S,3R)-3-hydroxybutane-1,2,3-tricarboxylate  (cytosol)

6. methylisocitrate lyase, EC 4.1.3.30
   (2S,3R)-3-hydroxybutane-1,2,3-tricarboxylate <-> Pyruvate + Succinate  (cytosol)
   Genes: g.210315.CDS.1987

7. Malonyl CoA pyruvate carboxytransferase
   Malonyl-CoA + Pyruvate <-> Acetyl-CoA + Oxaloacetate  (cytosol)
   Genes: g.210315.CDS.244 or g.210315.CDS.411

8. S 2 Methyl 3 oxopropanoyl CoA pyruvate carboxyltransferase
   (S)-methylmalonyl-CoA(5-) + Pyruvate <-> Oxaloacetate + Propanoyl-CoA  (cytosol)
   Genes: g.210315.CDS.411 or g.210315.CDS.244

9. Phosphate acetyltransferase, EC 2.3.1.8
   phosphate + Propanoyl-CoA -> CoA + Propanoyl phosphate  (cytosol)
   Genes: g.210315.CDS.178

10. Propionate kinase, EC 2.7.2.1
   ADP + Propanoyl phosphate <-> ATP + Propionate  (cytosol)
   Genes: g.210315.CDS.780 or g.210315.CDS.2833

11. Acetate Coenzyme A Ligase (ADP-Forming), EC 6.2.1.13
   ATP + CoA + Propionate -> ADP + phosphate + Propanoyl-CoA  (cytosol)
   Genes: (g.210315.CDS.2370) and (g.210315.CDS.2227)

12. Acetyl Coenzyme A Synthase (Propionate), EC 6.2.1.17
   ATP + CoA + Propionate -> AMP + Propanoyl-CoA + Diphosphate  (cytosol)
   Genes: g.210315.CDS.2227

13. Acetoacetyl Coenzyme A:Acetate Coa-Transferase, EC 6.2.1.16
   Acetoacetate + ATP + CoA -> Acetoacetyl-CoA + AMP + Diphosphate  (cytosol)
   Genes: ((g.210315.CDS.351)) or ((g.210315.CDS.3171 or g.210315.CDS.1839 or g.210315.CDS.1446 or g.210315.CDS.354))

14. methylmalonyl-CoA epimerase, EC 5.1.99.1
   (R)-methylmalonyl-CoA(5-) <-> (S)-methylmalonyl-CoA(5-)  (cytosol)
   Genes: g.210315.CDS.1769

15. 3-Oxopropanoate:NADP+ oxidoreductase (decarboxylating, CoA-acetylating)
   CoA + 3-oxopropanoate + NADP+ <-> H+ + Malonyl-CoA + NADPH  (cytosol)
   Genes: g.210315.CDS.1703 or g.210315.CDS.3234

Genes: g.210315.CDS.2899, g.210315.CDS.693, g.210315.CDS.351, g.210315.CDS.3171, g.210315.CDS.1839, g.210315.CDS.1446, g.210315.CDS.354, g.210315.CDS.2370, g.210315.CDS.2227, g.210315.CDS.244, g.210315.CDS.411, g.210315.CDS.2033, g.210315.CDS.1987, g.210315.CDS.2267, g.210315.CDS.1633, g.210315.CDS.1769, g.210315.CDS.1703, g.210315.CDS.3234, g.210315.CDS.1825, g.210315.CDS.1113, g.210315.CDS.780, g.210315.CDS.2833, g.210315.CDS.178